One subsystem of metaCycRxns (SysBioChalmers/RAVEN), a genome-scale metabolic model of an organism or community that the file does not name: 15 reactions.

1. rxn04452
   NADPH + Rifamycin O => NADP + Rifamycin B
   Evidence: PMID 29904078

2. S-adenosyl-L-methionine(AdoMet):27-O-demethylrifamycin SV, EC 2.1.1.315
   27-O-Demethyl-rifamycin SV + S-Adenosyl-L-methionine => S-Adenosyl-homocysteine + Rifamycin + H+

3. RXN-20243
   Rifamycin + O2 => Rifamycin S + H2O2

4. RXN-20244
   Rifamycin S + D-Xylulose5-phosphate => rifamycin L + Glyceraldehyde3-phosphate

5. RXN-20245
   rifamycin L + O2 + 2 H+ + 2 Reduced-ferredoxins => 2 Oxidized-ferredoxins + Rifamycin O + 2 H2O

6. rxn04804
   Acetyl-CoA + Demethyl-desacetyl-rifamycin SV => CoA + 27-O-Demethyl-rifamycin SV

7. rxn04803
   Demethyl-desacetyl-rifamycin S + A(H2) => an oxidized electron carrier + Demethyl-desacetyl-rifamycin SV

8. RXN-20248
   an oxidized electron carrier + 7-(3-amino-2,5-dihydroxyphenyl)-7-hydroxy-2,6-dimethyl-3,5-dioxoheptanoyl-[rifamycin PKS] => 7-(5-amino-3,6-dioxocyclohexa-1,4-dien-1-yl)-7-hydroxy-2,6-dimethyl-3,5-dioxoheptanoyl-[rifamycin PKS] + A(H2)

9. RXN-9602
   7-(5-amino-3,6-dioxocyclohexa-1,4-dien-1-yl)-7-hydroxy-2,6-dimethyl-3,5-dioxoheptanoyl-[rifamycin PKS] + 6 D-methylmalonyl-CoA + Malonyl-CoA + 6 NADPH + 13 H+ => 7 CO2 + 7 CoA + 6 NADP + Rifamycin-Undecaketide-Acps + 3 H2O

10. RXN-9604
   Rifamycin-Undecaketide-Acps => Proansamycin X + Polyketide-ACP-Proteins

11. RXN-9605
   Proansamycin X + NADP => 34alpha-deoxy-rifamycin W + NADPH + H+

12. RXN-20302
   34alpha-deoxy-rifamycin W + 5 O2 + 10 H+ + 10 Reduced-ferredoxins => CO2 + Demethyl-desacetyl-rifamycin S + 10 Oxidized-ferredoxins + 7 H2O

13. RXN-20273
   ATP + AHBA + Polyketide-ACP-Proteins => AMP + 3-amino-5-hydroxybenzoyl-[rifamycin PKS] + PPi

14. RXN-9594
   3-amino-5-hydroxybenzoyl-[rifamycin PKS] + 2 D-methylmalonyl-CoA + Malonyl-CoA + NADPH + 4 H+ => 3 CO2 + 3 CoA + NADP + 7-(3-amino-5-hydroxyphenyl)-7-hydroxy-2,6-dimethyl-3,5-dioxoheptanoyl-[rifamycin PKS]

15. RXN-20247
   NADPH + O2 + H+ + 7-(3-amino-5-hydroxyphenyl)-7-hydroxy-2,6-dimethyl-3,5-dioxoheptanoyl-[rifamycin PKS] => NADP + 7-(3-amino-2,5-dihydroxyphenyl)-7-hydroxy-2,6-dimethyl-3,5-dioxoheptanoyl-[rifamycin PKS] + H2O

Subsystem: rifamycin B biosynthesis